One subsystem of AGORA2 Bilophila wadsworthia ATCC 49260, a genome-scale metabolic model of Bilophila wadsworthia ATCC 49260, version 2.01: 139 reactions and 18 genes.

reaction | equation | compartment | EC | gene rule | PMID
14-methyl-hexa-decanoyl-ACP[acyl-carrier-protein] transferase | 14-methyl-hexa-decanoyl-ACP + Coenzyme A <-> acyl carrier protein + fa12coa,Anteiso-C17:0 CoA Anteisoheptadecanoyl-CoA | cytosol | 2.3.1.180 | T370_RS0117720 | -
2-methylbutanoyl-CoA[acyl-carrier-protein] transferase | 2-methylbutanoyl-CoA(4-) + acyl carrier protein <-> 2-methylbutanoyl-ACP,2-methylbutyryl-ACP + Coenzyme A | cytosol | 2.3.1.180 | T370_RS0117720 | -
12-methyl-tetra-decanoyl-ACP[acyl-carrier-protein] transferase | 12-methyl-tetra-decanoyl-ACP + Coenzyme A <-> acyl carrier protein + fa4coa,Anteiso-C15:0 CoA Anteisopentadecanoyl-CoA | cytosol | 2.3.1.180 | T370_RS0117720 | -
2-methylpropionyl-CoA[acyl-carrier-protein] transferase | acyl carrier protein + isobutyryl-CoA(4-) <-> 2-methylpropionyl-ACP,isobutyryl-ACP + Coenzyme A | cytosol | 2.3.1.180 | T370_RS0117720 | -
14-methyl-pentadecanoyl-ACP[acyl-carrier-protein] transferase | 14-methyl-pentadecanoyl-ACP + Coenzyme A <-> acyl carrier protein + fa6coa,Iso-C16:0 CoA Isohexadecanoyl-CoA | cytosol | 2.3.1.180 | T370_RS0117720 | -
15-methyl-hexa-decanoyl-ACP[acyl-carrier-protein] transferase | 15-methyl-hexa-decanoyl-ACP + Coenzyme A <-> acyl carrier protein + fa11coa, Iso-C17:0 CoA Isoheptadecanoyl-CoA | cytosol | 2.3.1.180 | T370_RS0117720 | -
13-methyl-tetra-decanoyl-ACP[acyl-carrier-protein] transferase | 13-methyl-tetra-decanoyl-ACP + Coenzyme A <-> acyl carrier protein + fa3coa,Iso-C15:0 CoA Isopentadecanoyl-CoA | cytosol | 2.3.1.180 | T370_RS0117720 | -
12-methyl-tridecanoyl-ACP[acyl-carrier-protein] transferase | 12-methyl-tridecanoyl-ACP + Coenzyme A <-> acyl carrier protein + fa1coa,Iso-C14:0 CoA Isotetradecanoyl-CoA | cytosol | 2.3.1.180 | T370_RS0117720 | -
3-methylbutanoyl-CoA[acyl-carrier-protein] transferase | acyl carrier protein + Isovaleryl-CoA <-> 3-methylbutanoyl-ACP,isovaleryl-ACP + Coenzyme A | cytosol | 2.3.1.180 | T370_RS0117720 | -
hexadecanoyl-ACP[acyl-carrier-protein] transferase | Coenzyme A + Palmitoyl-ACP (n-C16:0ACP) <-> acyl carrier protein + Palmitoyl-CoA (n-C16:0CoA) | cytosol | 2.3.1.180 | T370_RS0117720 | -
stearyl-ACP[acyl-carrier-protein] transferase | Coenzyme A + Octadecanoyl-ACP (n-C18:0ACP) <-> acyl carrier protein + Stearoyl-CoA (n-C18:0CoA) | cytosol | 2.3.1.180 | T370_RS0117720 | -
tetradecanoyl-ACP[acyl-carrier-protein] transferase | Coenzyme A + Myristoyl-ACP (n-C14:0ACP) <-> acyl carrier protein + Tetradecanoyl-CoA (n-C14:0CoA) | cytosol | 2.3.1.180 | T370_RS0117720 | -
myristoyl-1-acylglycerol-3-phosphate O-acyltransferase | 1-tetradecanoyl-sn-glycerol 3-phosphate + Tetradecanoyl-CoA (n-C14:0CoA) -> Coenzyme A + 1,2-ditetradecanoyl-sn-glycerol 3-phosphate | cytosol | 2.3.1.51 | T370_RS0109135 | -
CDP-diacylglycerol synthetase (n-C14:0) | CTP + proton + 1,2-ditetradecanoyl-sn-glycerol 3-phosphate -> CDP-1,2-ditetradecanoylglycerol + Diphosphate | cytosol | 2.7.7.41 | T370_RS0108655 | -
Phosphatidylglycerol synthase (n-C14:0) | CDP-1,2-ditetradecanoylglycerol + Glycerol 3-phosphate -> CMP + proton + Phosphatidylglycerophosphate (ditetradecanoyl, n-C14:0) | cytosol | 2.7.8.5 | T370_RS0107520 | -
phosphatidylglycerol phosphate phosphatase (n-C14:0) | Water + Phosphatidylglycerophosphate (ditetradecanoyl, n-C14:0) -> Phosphatidylglycerol (ditetradecanoyl, n-C14:0) + hydrogenphosphate | cytosol | 3.1.3.27 | T370_RS0104850 | -
myristoyl-cardiolipin synthase | 2 Phosphatidylglycerol (ditetradecanoyl, n-C14:0) <-> cardiolipin (tetratetradecanoyl, n-C14:0) + Glycerol | cytosol | 2.7.8.- | T370_RS0106805 | -
palmitoyl-cardiolipin synthase | 2 Phosphatidylglycerol (dihexadecanoyl, n-C16:0) <-> cardiolipin (tetrahexadecanoyl, n-C16:0) + Glycerol | cytosol | 2.7.8.- | T370_RS0106805 | -
stearoyl-cardiolipin synthase | 2 Phosphatidylglycerol (dioctadecanoyl, n-C18:0) <-> cardiolipin (tetraoctadecanoyl, n-C18:0) + Glycerol | cytosol | 2.7.8.- | T370_RS0106805 | -
anteisopentadecanoyl-cardiolipin synthase | 2 Phosphatidylglycerol (12-methyl-tetradecanoyl, anteiso-C15) <-> cardiolipin (12-methyl-tetradecanoyl, anteiso-C15) + Glycerol | cytosol | 2.7.8.- | T370_RS0106805 | -
anteisoheptadecanoyl-cardiolipin synthase | 2 Phosphatidylglycerol (14-methyl-hexadecanoyl, anteiso-C17) <-> cardiolipin (14-methyl-hexadecanoyl, anteiso-C17) + Glycerol | cytosol | 2.7.8.- | T370_RS0106805 | -
isotetradecanoyl-cardiolipin synthase | 2 Phosphatidylglycerol (12-methyltridecanoyl, iso-C14) <-> cardiolipin (12-methyl-tridecanoyl, iso-C14) + Glycerol | cytosol | 2.7.8.- | T370_RS0106805 | -
isopentadecanoyl-cardiolipin synthase | 2 Phosphatidylglycerol (13-methyltetradecanoyl, iso-C15) <-> cardiolipin (13-methyl-tetradecanoyl, iso-C15) + Glycerol | cytosol | 2.7.8.- | T370_RS0106805 | -
isohexadecanoyl-cardiolipin synthase | 2 Phosphatidylglycerol (14-methylpentadecanoyl, iso-C16) <-> cardiolipin (14-methyl-pentadecanoyl, iso-C16) + Glycerol | cytosol | 2.7.8.- | T370_RS0106805 | -
isoheptadecanoyl-cardiolipin synthase | 2 Phosphatidylglycerol (15-methyl-hexadecanoyl, iso-C17) <-> cardiolipin (15-methyl-hexadecanoyl, iso-C17) + Glycerol | cytosol | 2.7.8.- | T370_RS0106805 | -
Glycerol Kinase | ATP + Glycerol -> ADP + Glycerol 3-phosphate + proton | cytosol | 2.7.1.30 | T370_RS0114010 | -
glycerol-3-phosphate acyltransferase (C12:0) | Dodecanoyl-ACP (n-C12:0ACP) + Glycerol 3-phosphate -> 1-acyl-sn-glycerol 3-phosphate(2-) + acyl carrier protein | cytosol | 2.3.1.15 | T370_RS0115685 and T370_RS0111110 | -
1-tetradecanoyl-sn-glycerol 3-phosphate O-acyltransferase (n-C12:0) | 1-acyl-sn-glycerol 3-phosphate(2-) + Dodecanoyl-ACP (n-C12:0ACP) -> acyl carrier protein + 1,2-didodecanoyl-sn-glycerol 3-phosphate | cytosol | 2.3.1.51 | T370_RS0109135 | -
CDP-diacylglycerol synthetase (n-C12:0) | CTP + proton + 1,2-didodecanoyl-sn-glycerol 3-phosphate -> CDP-1,2-didodecanoylglycerol + Diphosphate | cytosol | 2.7.7.41 | T370_RS0108655 | -
Phosphatidylglycerol synthase (n-C12:0) | CDP-1,2-didodecanoylglycerol + Glycerol 3-phosphate -> CMP + proton + Phosphatidylglycerophosphate (didodecanoyl, n-C12:0) | cytosol | 2.7.8.5 | T370_RS0107520 | -
phosphatidylglycerol phosphate phosphatase (n-C14:0) | Water + Phosphatidylglycerophosphate (didodecanoyl, n-C12:0) -> Phosphatidylglycerol (didodecanoyl, n-C12:0) + hydrogenphosphate | cytosol | 3.1.3.27 | T370_RS0104850 | -
Phosphatidylserine syntase (n-C12:0) | CDP-1,2-didodecanoylglycerol + L-serine -> CMP + proton + phosphatidylserine (didodecanoyl, n-C12:0) | cytosol | 2.7.8.8 | T370_RS0120570 | -
Phosphatidylserine decarboxylase (n-C12:0) | proton + phosphatidylserine (didodecanoyl, n-C12:0) -> Carbon dioxide + phosphatidylethanolamine (didodecanoyl, n-C12:0) | cytosol | 4.1.1.65 | T370_RS0120565 | -
glycerol-3-phosphate acyltransferase (C14:0) | Glycerol 3-phosphate + Myristoyl-ACP (n-C14:0ACP) -> 1-tetradecanoyl-sn-glycerol 3-phosphate + acyl carrier protein | cytosol | 2.3.1.15 | T370_RS0115685 and T370_RS0111110 | -
1-tetradecanoyl-sn-glycerol 3-phosphate O-acyltransferase (n-C14:0) | 1-tetradecanoyl-sn-glycerol 3-phosphate + Myristoyl-ACP (n-C14:0ACP) -> acyl carrier protein + 1,2-ditetradecanoyl-sn-glycerol 3-phosphate | cytosol | 2.3.1.51 | T370_RS0109135 | -
glycerol-3-phosphate acyltransferase (C14:1) | Glycerol 3-phosphate + cis-tetradec-7-enoyl-[acyl-carrier protein] (n-C14:1) -> 1-tetradec-7-enoyl-sn-glycerol 3-phosphate + acyl carrier protein | cytosol | 2.3.1.15 | T370_RS0115685 and T370_RS0111110 | -
1-tetradec-7-enoyl-sn-glycerol 3-phosphate O-acyltransferase (n-C14:1) | 1-tetradec-7-enoyl-sn-glycerol 3-phosphate + cis-tetradec-7-enoyl-[acyl-carrier protein] (n-C14:1) -> acyl carrier protein + 1,2-ditetradec-7-enoyl-sn-glycerol 3-phosphate | cytosol | 2.3.1.51 | T370_RS0109135 | -
CDP-diacylglycerol synthetase (n-C14:1) | CTP + proton + 1,2-ditetradec-7-enoyl-sn-glycerol 3-phosphate -> CDP-1,2-ditetradec-7-enoylglycerol + Diphosphate | cytosol | 2.7.7.41 | T370_RS0108655 | -
Phosphatidylglycerol synthase (n-C14:1) | CDP-1,2-ditetradec-7-enoylglycerol + Glycerol 3-phosphate -> CMP + proton + Phosphatidylglycerophosphate (ditetradec-7-enoyl, n-C14:1) | cytosol | 2.7.8.5 | T370_RS0107520 | -
phosphatidylglycerol phosphate phosphatase (n-C14:1) | Water + Phosphatidylglycerophosphate (ditetradec-7-enoyl, n-C14:1) -> Phosphatidylglycerol (ditetradec-7-enoyl, n-C14:1) + hydrogenphosphate | cytosol | 3.1.3.27 | T370_RS0104850 | -
Phosphatidylserine syntase (n-C14:1) | CDP-1,2-ditetradec-7-enoylglycerol + L-serine -> CMP + proton + phosphatidylserine (ditetradec-7-enoyl, n-C14:1) | cytosol | 2.7.8.8 | T370_RS0120570 | -
Phosphatidylserine decarboxylase (n-C14:1) | proton + phosphatidylserine (ditetradec-7-enoyl, n-C14:1) -> Carbon dioxide + phosphatidylethanolamine (ditetradec-7-enoyl, n-C14:1) | cytosol | 4.1.1.65 | T370_RS0120565 | -
glycerol-3-phosphate acyltransferase (C16:0) | Glycerol 3-phosphate + Palmitoyl-ACP (n-C16:0ACP) -> 1-hexadecanoyl-sn-glycerol 3-phosphate + acyl carrier protein | cytosol | 2.3.1.15 | T370_RS0111110 and T370_RS0115685 | -
palmitoyl-1-acylglycerol-3-phosphate O-acyltransferase | 1-hexadecanoyl-sn-glycerol 3-phosphate + Palmitoyl-CoA (n-C16:0CoA) -> Coenzyme A + 1,2-dihexadecanoyl-sn-glycerol 3-phosphate | cytosol | 2.3.1.51 | T370_RS0109135 | -
CDP-diacylglycerol synthetase (n-C16:0) | CTP + proton + 1,2-dihexadecanoyl-sn-glycerol 3-phosphate -> CDP-1,2-dihexadecanoylglycerol + Diphosphate | cytosol | 2.7.7.41 | T370_RS0108655 | -
Phosphatidylglycerol synthase (n-C16:0) | CDP-1,2-dihexadecanoylglycerol + Glycerol 3-phosphate -> CMP + proton + Phosphatidylglycerophosphate (dihexadecanoyl, n-C16:0) | cytosol | 2.7.8.5 | T370_RS0107520 | -
phosphatidylglycerol phosphate phosphatase (n-C16:0) | Water + Phosphatidylglycerophosphate (dihexadecanoyl, n-C16:0) -> Phosphatidylglycerol (dihexadecanoyl, n-C16:0) + hydrogenphosphate | cytosol | 3.1.3.27 | T370_RS0104850 | -
Phosphatidylserine syntase (n-C16:0) | CDP-1,2-dihexadecanoylglycerol + L-serine -> CMP + proton + phosphatidylserine (dihexadecanoyl, n-C16:0) | cytosol | 2.7.8.8 | T370_RS0120570 | -
Phosphatidylserine decarboxylase (n-C16:0) | proton + phosphatidylserine (dihexadecanoyl, n-C16:0) -> Carbon dioxide + phosphatidylethanolamine (dihexadecanoyl, n-C16:0) | cytosol | 4.1.1.65 | T370_RS0120565 | -
1-hexadecanoyl-sn-glycerol 3-phosphate O-acyltransferase (n-C16:0) | 1-hexadecanoyl-sn-glycerol 3-phosphate + Palmitoyl-ACP (n-C16:0ACP) -> acyl carrier protein + 1,2-dihexadecanoyl-sn-glycerol 3-phosphate | cytosol | 2.3.1.51 | T370_RS0109135 | -
glycerol-3-phosphate acyltransferase (C16:1) | Glycerol 3-phosphate + cis-hexadec-9-enoyl-[acyl-carrier protein] (n-C16:1) -> 1-hexadec-9-enoyl-sn-glycerol 3-phosphate + acyl carrier protein | cytosol | 2.3.1.15 | T370_RS0111110 and T370_RS0115685 | -
1-hexadec-7-enoyl-sn-glycerol 3-phosphate O-acyltransferase (n-C16:1) | 1-hexadec-9-enoyl-sn-glycerol 3-phosphate + cis-hexadec-9-enoyl-[acyl-carrier protein] (n-C16:1) -> acyl carrier protein + 1,2-dihexadec-9-enoyl-sn-glycerol 3-phosphate | cytosol | 2.3.1.51 | T370_RS0109135 | -
CDP-diacylglycerol synthetase (n-C16:1) | CTP + proton + 1,2-dihexadec-9-enoyl-sn-glycerol 3-phosphate -> CDP-1,2-dihexadec-9-enoylglycerol + Diphosphate | cytosol | 2.7.7.41 | T370_RS0108655 | -
Phosphatidylglycerol synthase (n-C16:1) | CDP-1,2-dihexadec-9-enoylglycerol + Glycerol 3-phosphate -> CMP + proton + Phosphatidylglycerophosphate (dihexadec-9-enoyl, n-C16:1) | cytosol | 2.7.8.5 | T370_RS0107520 | -
phosphatidylglycerol phosphate phosphatase (n-C16:1) | Water + Phosphatidylglycerophosphate (dihexadec-9-enoyl, n-C16:1) -> Phosphatidylglycerol (dihexadec-9-enoyl, n-C16:1) + hydrogenphosphate | cytosol | 3.1.3.27 | T370_RS0104850 | -
Phosphatidylserine syntase (n-C16:1) | CDP-1,2-dihexadec-9-enoylglycerol + L-serine -> CMP + proton + phosphatidylserine (dihexadec-9-enoyl, n-C16:1) | cytosol | 2.7.8.8 | T370_RS0120570 | -
Phosphatidylserine decarboxylase (n-C16:1) | proton + phosphatidylserine (dihexadec-9-enoyl, n-C16:1) -> Carbon dioxide + phosphatidylethanolamine (dihexadec-9enoyl, n-C16:1) | cytosol | 4.1.1.65 | T370_RS0120565 | -
glycerol-3-phosphate acyltransferase (C18:0) | Glycerol 3-phosphate + Octadecanoyl-ACP (n-C18:0ACP) -> 1-octadecanoyl-sn-glycerol 3-phosphate + acyl carrier protein | cytosol | 2.3.1.15 | T370_RS0115685 and T370_RS0111110 | -
stearoyl-1-acylglycerol-3-phosphate O-acyltransferase | 1-octadecanoyl-sn-glycerol 3-phosphate + Stearoyl-CoA (n-C18:0CoA) -> Coenzyme A + 1,2-dioctadecanoyl-sn-glycerol 3-phosphate | cytosol | 2.3.1.51 | T370_RS0109135 | -
CDP-diacylglycerol synthetase (n-C18:0) | CTP + proton + 1,2-dioctadecanoyl-sn-glycerol 3-phosphate -> CDP-1,2-dioctadecanoylglycerol + Diphosphate | cytosol | 2.7.7.41 | T370_RS0108655 | -
Phosphatidylglycerol synthase (n-C18:0) | CDP-1,2-dioctadecanoylglycerol + Glycerol 3-phosphate -> CMP + proton + Phosphatidylglycerophosphate (dioctadecanoyl, n-C18:0) | cytosol | 2.7.8.5 | T370_RS0107520 | -
phosphatidylglycerol phosphate phosphatase (n-C18:0) | Water + Phosphatidylglycerophosphate (dioctadecanoyl, n-C18:0) -> Phosphatidylglycerol (dioctadecanoyl, n-C18:0) + hydrogenphosphate | cytosol | 3.1.3.27 | T370_RS0104850 | -
Phosphatidylserine syntase (n-C18:0) | CDP-1,2-dioctadecanoylglycerol + L-serine -> CMP + proton + phosphatidylserine (dioctadecanoyl, n-C18:0) | cytosol | 2.7.8.8 | T370_RS0120570 | -
Phosphatidylserine decarboxylase (n-C18:0) | proton + phosphatidylserine (dioctadecanoyl, n-C18:0) -> Carbon dioxide + phosphatidylethanolamine (dioctadecanoyl, n-C18:0) | cytosol | 4.1.1.65 | T370_RS0120565 | -
1-octadecanoyl-sn-glycerol 3-phosphate O-acyltransferase (n-C18:0) | 1-octadecanoyl-sn-glycerol 3-phosphate + Octadecanoyl-ACP (n-C18:0ACP) -> acyl carrier protein + 1,2-dioctadecanoyl-sn-glycerol 3-phosphate | cytosol | 2.3.1.51 | T370_RS0109135 | -
glycerol-3-phosphate acyltransferase (C18:1) | Glycerol 3-phosphate + cis-octadec-11-enoyl-[acyl-carrier protein] (n-C18:1) -> 1-octadec-11-enoyl-sn-glycerol 3-phosphate + acyl carrier protein | cytosol | 2.3.1.15 | T370_RS0111110 and T370_RS0115685 | -
1-octadec-7-enoyl-sn-glycerol 3-phosphate O-acyltransferase (n-C18:1) | 1-octadec-11-enoyl-sn-glycerol 3-phosphate + cis-octadec-11-enoyl-[acyl-carrier protein] (n-C18:1) -> acyl carrier protein + 1,2-dioctadec-11-enoyl-sn-glycerol 3-phosphate | cytosol | 2.3.1.51 | T370_RS0109135 | -
CDP-diacylglycerol synthetase (n-C18:1) | CTP + proton + 1,2-dioctadec-11-enoyl-sn-glycerol 3-phosphate -> CDP-1,2-dioctadec-11-enoylglycerol + Diphosphate | cytosol | 2.7.7.41 | T370_RS0108655 | -
Phosphatidylglycerol synthase (n-C18:1) | CDP-1,2-dioctadec-11-enoylglycerol + Glycerol 3-phosphate -> CMP + proton + Phosphatidylglycerophosphate (dioctadec-11-enoyl, n-C18:1) | cytosol | 2.7.8.5 | T370_RS0107520 | -
phosphatidylglycerol phosphate phosphatase (n-C18:1) | Water + Phosphatidylglycerophosphate (dioctadec-11-enoyl, n-C18:1) -> Phosphatidylglycerol (dioctadec-11-enoyl, n-C18:1) + hydrogenphosphate | cytosol | 3.1.3.27 | T370_RS0104850 | -
Phosphatidylserine syntase (n-C18:1) | CDP-1,2-dioctadec-11-enoylglycerol + L-serine -> CMP + proton + phosphatidylserine (dioctadec-11-enoyl, n-C18:1) | cytosol | 2.7.8.8 | T370_RS0120570 | -
Phosphatidylserine decarboxylase (n-C18:1) | proton + phosphatidylserine (dioctadec-11-enoyl, n-C18:1) -> Carbon dioxide + phosphatidylethanolamine (dioctadec-11-enoyl, n-C18:1) | cytosol | 4.1.1.65 | T370_RS0120565 | -
anteisopentadecanoyl-glycerol-3-phosphate O-acyltransferase | fa4coa,Anteiso-C15:0 CoA Anteisopentadecanoyl-CoA + Glycerol 3-phosphate + proton -> 1-anteisopentadecanoyl-sn-glycerol 3-phosphate (12-methyl-tetradecanoyl, anteiso-C15) + Coenzyme A | cytosol | 2.3.1.15 | T370_RS0111110 and T370_RS0115685 | -
anteisopentadecanoyl-1-acylglycerol-3-phosphate O-acyltransferase | 1-anteisopentadecanoyl-sn-glycerol 3-phosphate (12-methyl-tetradecanoyl, anteiso-C15) + fa4coa,Anteiso-C15:0 CoA Anteisopentadecanoyl-CoA -> Coenzyme A + proton + 1,2-dianteisopentadecanoyl-sn-glycerol 3-phosphate (12-methyl-tetradecanoyl, anteiso-C15) | cytosol | 2.3.1.51 | T370_RS0109135 | -
anteisopentadecanoyl-phosphatidate cytidylyltransferase | CTP + proton + 1,2-dianteisopentadecanoyl-sn-glycerol 3-phosphate (12-methyl-tetradecanoyl, anteiso-C15) -> CDP-1,2-dianteisopentadecanoylglycerol (12-methyl-tetradecanoyl, anteiso-C15) + Diphosphate | cytosol | 2.7.7.41 | T370_RS0108655 | -
anteisopentadecanoyl-CDPdiacylglycerolsn-glycerol-3-phosphate 3-phosphatidyltransferase | CDP-1,2-dianteisopentadecanoylglycerol (12-methyl-tetradecanoyl, anteiso-C15) + Glycerol 3-phosphate -> CMP + proton + Phosphatidylglycerophosphate (12-methyl-tetradecanoyl, anteiso-C15) | cytosol | 2.7.8.5 | T370_RS0107520 | -
anteisopentadecanoyl-Phosphatidylglycerophosphate phosphohydrolase | Water + Phosphatidylglycerophosphate (12-methyl-tetradecanoyl, anteiso-C15) -> Phosphatidylglycerol (12-methyl-tetradecanoyl, anteiso-C15) + hydrogenphosphate | cytosol | 3.1.3.27 | T370_RS0104850 | -
anteisopentadecanoyl-CDPdiacylglycerol-serine O-phosphatidyltransferase | CDP-1,2-dianteisopentadecanoylglycerol (12-methyl-tetradecanoyl, anteiso-C15) + L-serine -> CMP + proton + Phosphatidylserine (12-methyl-tetradecanoyl, anteiso-C15) | cytosol | 2.7.8.8 | T370_RS0120570 | -
anteisopentadecanoyl-phosphatidylserine decarboxylase | proton + Phosphatidylserine (12-methyl-tetradecanoyl, anteiso-C15) -> Carbon dioxide + Phosphatidylethanolamine (12-methyl-tetradecanoyl, anteiso-C15) | cytosol | 4.1.1.65 | T370_RS0120565 | -
anteisoheptadecanoyl-glycerol-3-phosphate O-acyltransferase | fa12coa,Anteiso-C17:0 CoA Anteisoheptadecanoyl-CoA + Glycerol 3-phosphate -> 1-anteisoheptadecanoyl-sn-glycerol 3-phosphate (14-methyl-hexadecanoyl, anteiso-C17) + Coenzyme A | cytosol | 2.3.1.15 | T370_RS0111110 and T370_RS0115685 | -
anteisoheptadecanoyl-1-acylglycerol-3-phosphate O-acyltransferase | 1-anteisoheptadecanoyl-sn-glycerol 3-phosphate (14-methyl-hexadecanoyl, anteiso-C17) + fa12coa,Anteiso-C17:0 CoA Anteisoheptadecanoyl-CoA -> Coenzyme A + 1,2-dianteisoheptadecanoyl-sn-glycerol 3-phosphate (14-methyl-hexadecanoyl, anteiso-C17) | cytosol | 2.3.1.51 | T370_RS0109135 | -
anteisoheptadecanoyl-phosphatidate cytidylyltransferase | CTP + proton + 1,2-dianteisoheptadecanoyl-sn-glycerol 3-phosphate (14-methyl-hexadecanoyl, anteiso-C17) -> CDP-1,2-dianteisoheptadecanoylglycerol (14-methyl-hexadecanoyl, anteiso-C17) + Diphosphate | cytosol | 2.7.7.41 | T370_RS0108655 | -
anteisoheptadecanoyl-CDPdiacylglycerolsn-glycerol-3-phosphate 3-phosphatidyltransferase | CDP-1,2-dianteisoheptadecanoylglycerol (14-methyl-hexadecanoyl, anteiso-C17) + Glycerol 3-phosphate -> CMP + proton + Phosphatidylglycerophosphate (14-methyl-hexadecanoyl, anteiso-C17) | cytosol | 2.7.8.5 | T370_RS0107520 | -
anteisoheptadecanoyl-Phosphatidylglycerophosphate phosphohydrolase | Water + Phosphatidylglycerophosphate (14-methyl-hexadecanoyl, anteiso-C17) -> Phosphatidylglycerol (14-methyl-hexadecanoyl, anteiso-C17) + hydrogenphosphate | cytosol | 3.1.3.27 | T370_RS0104850 | -
anteisoheptadecanoyl-CDPdiacylglycerol-serine O-phosphatidyltransferase | CDP-1,2-dianteisoheptadecanoylglycerol (14-methyl-hexadecanoyl, anteiso-C17) + L-serine -> CMP + proton + Phosphatidylserine (14-methyl-hexadecanoyl, anteiso-C17) | cytosol | 2.7.8.8 | T370_RS0120570 | -
anteisoheptadecanoyl-phosphatidylserine decarboxylase | proton + Phosphatidylserine (14-methyl-hexadecanoyl, anteiso-C17) -> Carbon dioxide + Phosphatidylethanolamine (14-methyl-hexadecanoyl, anteiso-C17) | cytosol | 4.1.1.65 | T370_RS0120565 | -
isotetradecanoyl-glycerol-3-phosphate O-acyltransferase | Glycerol 3-phosphate + proton + fa1coa,Iso-C14:0 CoA Isotetradecanoyl-CoA -> 1-isotetradecanoyl-sn-glycerol 3-phosphate (12-methyl-tridecanoyl, iso-C14) + Coenzyme A | cytosol | 2.3.1.15 | T370_RS0111110 and T370_RS0115685 | -
isotetradecanoyl-1-acylglycerol-3-phosphate O-acyltransferase | 1-isotetradecanoyl-sn-glycerol 3-phosphate (12-methyl-tridecanoyl, iso-C14) + fa1coa,Iso-C14:0 CoA Isotetradecanoyl-CoA -> Coenzyme A + proton + 1,2-diisotetradecanoyl-sn-glycerol 3-phosphate (12-methyl-tridecanoyl, iso-C14) | cytosol | 2.3.1.51 | T370_RS0109135 | -
isotetradecanoyl-phosphatidate cytidylyltransferase | CTP + proton + 1,2-diisotetradecanoyl-sn-glycerol 3-phosphate (12-methyl-tridecanoyl, iso-C14) -> CDP-1,2-diisotetradecanoylglycerol (12-methyl-tridecanoyl, iso-C14) + Diphosphate | cytosol | 2.7.7.41 | T370_RS0108655 | -
isotetradecanoyl-CDPdiacylglycerolsn-glycerol-3-phosphate 3-phosphatidyltransferase | CDP-1,2-diisotetradecanoylglycerol (12-methyl-tridecanoyl, iso-C14) + Glycerol 3-phosphate -> CMP + proton + Phosphatidylglycerophosphate (12-methyltridecanoyl, iso-C14) | cytosol | 2.7.8.5 | T370_RS0107520 | -
isotetradecanoyl-Phosphatidylglycerophosphate phosphohydrolase | Water + Phosphatidylglycerophosphate (12-methyltridecanoyl, iso-C14) -> Phosphatidylglycerol (12-methyltridecanoyl, iso-C14) + hydrogenphosphate | cytosol | 3.1.3.27 | T370_RS0104850 | -
isotetradecanoyl-CDPdiacylglycerol-serine O-phosphatidyltransferase | CDP-1,2-diisotetradecanoylglycerol (12-methyl-tridecanoyl, iso-C14) + L-serine -> CMP + proton + Phosphatidylserine (12-methyl-tridecanoyl, iso-C14) | cytosol | 2.7.8.8 | T370_RS0120570 | -
isotetradecanoyl-phosphatidylserine decarboxylase | proton + Phosphatidylserine (12-methyl-tridecanoyl, iso-C14) -> Carbon dioxide + Phosphatidylethanolamine (12-methyl-tridecanoyl, iso-C14) | cytosol | 4.1.1.65 | T370_RS0120565 | -
isopentadecanoyl-glycerol-3-phosphate O-acyltransferase | Glycerol 3-phosphate + proton + fa3coa,Iso-C15:0 CoA Isopentadecanoyl-CoA -> 1-isopentadecanoyl-sn-glycerol 3-phosphate (13-methyl-tetradecanoyl, iso-C15) + Coenzyme A | cytosol | 2.3.1.15 | T370_RS0115685 and T370_RS0111110 | -
isopentadecanoyl-1-acylglycerol-3-phosphate O-acyltransferase | 1-isopentadecanoyl-sn-glycerol 3-phosphate (13-methyl-tetradecanoyl, iso-C15) + fa3coa,Iso-C15:0 CoA Isopentadecanoyl-CoA -> Coenzyme A + proton + 1,2-diisopentadecanoyl-sn-glycerol 3-phosphate (13-methyl-tetradecanoyl, iso-C15) | cytosol | 2.3.1.51 | T370_RS0109135 | -
isopentadecanoyl-phosphatidate cytidylyltransferase | CTP + proton + 1,2-diisopentadecanoyl-sn-glycerol 3-phosphate (13-methyl-tetradecanoyl, iso-C15) -> CDP-1,2-diisopentadecanoylglycerol (13-methyl-tetradecanoyl, iso-C15) + Diphosphate | cytosol | 2.7.7.41 | T370_RS0108655 | -
isopentadecanoyl-CDPdiacylglycerolsn-glycerol-3-phosphate 3-phosphatidyltransferase | CDP-1,2-diisopentadecanoylglycerol (13-methyl-tetradecanoyl, iso-C15) + Glycerol 3-phosphate -> CMP + proton + Phosphatidylglycerophosphate (13-methyltetradecanoyl, iso-C15) | cytosol | 2.7.8.5 | T370_RS0107520 | -
isopentadecanoyl-Phosphatidylglycerophosphate phosphohydrolase | Water + Phosphatidylglycerophosphate (13-methyltetradecanoyl, iso-C15) -> Phosphatidylglycerol (13-methyltetradecanoyl, iso-C15) + hydrogenphosphate | cytosol | 3.1.3.27 | T370_RS0104850 | -
isopentadecanoyl-CDPdiacylglycerol-serine O-phosphatidyltransferase | CDP-1,2-diisopentadecanoylglycerol (13-methyl-tetradecanoyl, iso-C15) + L-serine -> CMP + proton + Phosphatidylserine (13-methyl-tetradecanoyl, iso-C15) | cytosol | 2.7.8.8 | T370_RS0120570 | -
isopentadecanoyl-phosphatidylserine decarboxylase | proton + Phosphatidylserine (13-methyl-tetradecanoyl, iso-C15) -> Carbon dioxide + Phosphatidylethanolamine (13-methyl-tetradecanoyl, iso-C15) | cytosol | 4.1.1.65 | T370_RS0120565 | -
isohexadecanoyl-glycerol-3-phosphate O-acyltransferase | Glycerol 3-phosphate + proton + fa6coa,Iso-C16:0 CoA Isohexadecanoyl-CoA -> 1-isohexadecanoyl-sn-glycerol 3-phosphate (14-methyl-pentadecanoyl, iso-C16) + Coenzyme A | cytosol | 2.3.1.15 | T370_RS0111110 and T370_RS0115685 | -
isohexadecanoyl-1-acylglycerol-3-phosphate O-acyltransferase | 1-isohexadecanoyl-sn-glycerol 3-phosphate (14-methyl-pentadecanoyl, iso-C16) + fa6coa,Iso-C16:0 CoA Isohexadecanoyl-CoA -> Coenzyme A + proton + 1,2-diisohexadecanoyl-sn-glycerol 3-phosphate (14-methyl-pentadecanoyl, iso-C16) | cytosol | 2.3.1.51 | T370_RS0109135 | -
isohexadecanoyl-phosphatidate cytidylyltransferase | CTP + proton + 1,2-diisohexadecanoyl-sn-glycerol 3-phosphate (14-methyl-pentadecanoyl, iso-C16) -> CDP-1,2-diisohexadecanoylglycerol (14-methyl-pentadecanoyl, iso-C16) + Diphosphate | cytosol | 2.7.7.41 | T370_RS0108655 | -
isohexadecanoyl-CDPdiacylglycerolsn-glycerol-3-phosphate 3-phosphatidyltransferase | CDP-1,2-diisohexadecanoylglycerol (14-methyl-pentadecanoyl, iso-C16) + Glycerol 3-phosphate -> CMP + proton + Phosphatidylglycerophosphate (14-methylpentadecanoyl, iso-C16) | cytosol | 2.7.8.5 | T370_RS0107520 | -
isohexadecanoyl-Phosphatidylglycerophosphate phosphohydrolase | Water + Phosphatidylglycerophosphate (14-methylpentadecanoyl, iso-C16) -> Phosphatidylglycerol (14-methylpentadecanoyl, iso-C16) + hydrogenphosphate | cytosol | 3.1.3.27 | T370_RS0104850 | -
isohexadecanoyl-CDPdiacylglycerol-serine O-phosphatidyltransferase | CDP-1,2-diisohexadecanoylglycerol (14-methyl-pentadecanoyl, iso-C16) + L-serine -> CMP + proton + Phosphatidylserine (14-methyl-pentadecanoyl, iso-C16) | cytosol | 2.7.8.8 | T370_RS0120570 | -
isohexadecanoyl-phosphatidylserine decarboxylase | proton + Phosphatidylserine (14-methyl-pentadecanoyl, iso-C16) -> Carbon dioxide + Phosphatidylethanolamine (14-methyl-pentadecanoyl, iso-C16) | cytosol | 4.1.1.65 | T370_RS0120565 | -
isoheptadecanoyl-glycerol-3-phosphate O-acyltransferase | Glycerol 3-phosphate + fa11coa, Iso-C17:0 CoA Isoheptadecanoyl-CoA -> 1-isoheptadecanoyl-sn-glycerol 3-phosphate (15-methyl-hexadecanoyl, iso-C17) + Coenzyme A | cytosol | 2.3.1.15 | T370_RS0111110 and T370_RS0115685 | -
isoheptadecanoyl-1-acylglycerol-3-phosphate O-acyltransferase | 1-isoheptadecanoyl-sn-glycerol 3-phosphate (15-methyl-hexadecanoyl, iso-C17) + fa11coa, Iso-C17:0 CoA Isoheptadecanoyl-CoA -> Coenzyme A + 1,2-diisoheptadecanoyl-sn-glycerol 3-phosphate (15-methyl-hexadecanoyl, iso-C17) | cytosol | 2.3.1.51 | T370_RS0109135 | -
isoheptadecanoyl-phosphatidate cytidylyltransferase | CTP + proton + 1,2-diisoheptadecanoyl-sn-glycerol 3-phosphate (15-methyl-hexadecanoyl, iso-C17) -> CDP-1,2-diisoheptadecanoylglycerol (15-methyl-hexadecanoyl, iso-C17) + Diphosphate | cytosol | 2.7.7.41 | T370_RS0108655 | -
isoheptadecanoyl-CDPdiacylglycerolsn-glycerol-3-phosphate 3-phosphatidyltransferase | CDP-1,2-diisoheptadecanoylglycerol (15-methyl-hexadecanoyl, iso-C17) + Glycerol 3-phosphate -> CMP + proton + Phosphatidylglycerophosphate (15-methyl-hexadecanoyl, iso-C17) | cytosol | 2.7.8.5 | T370_RS0107520 | -
isoheptadecanoyl-Phosphatidylglycerophosphate phosphohydrolase | Water + Phosphatidylglycerophosphate (15-methyl-hexadecanoyl, iso-C17) -> Phosphatidylglycerol (15-methyl-hexadecanoyl, iso-C17) + hydrogenphosphate | cytosol | 3.1.3.27 | T370_RS0104850 | -
isoheptadecanoyl-CDPdiacylglycerol-serine O-phosphatidyltransferase | CDP-1,2-diisoheptadecanoylglycerol (15-methyl-hexadecanoyl, iso-C17) + L-serine -> CMP + proton + Phosphatidylserine (15-methyl-hexadecanoyl, iso-C17) | cytosol | 2.7.8.8 | T370_RS0120570 | -
isoheptadecanoyl-phosphatidylserine decarboxylase | proton + Phosphatidylserine (15-methyl-hexadecanoyl, iso-C17) -> Carbon dioxide + Phosphatidylethanolamine (15-methyl-hexadecanoyl, iso-C17) | cytosol | 4.1.1.65 | T370_RS0120565 | -
Glycerol-3-Phosphate Dehydrogenase (NAD) | Glycerol 3-phosphate + Nicotinamide adenine dinucleotide <-> Dihydroxyacetone phosphate + proton + Nicotinamide adenine dinucleotide - reduced | cytosol | 1.1.1.94 | T370_RS0113500 | -
Alkaline Phosphatase | Dihydroxyacetone phosphate + Water -> glycerone + hydrogenphosphate | cytosol | 3.1.3.1 | T370_RS0119860 or T370_RS0118350 or T370_RS0106055 | -
glycerol-3-phosphate dehydrogenase (NADP) | Glycerol 3-phosphate + Nicotinamide adenine dinucleotide phosphate -> Dihydroxyacetone phosphate + proton + Nicotinamide adenine dinucleotide phosphate - reduced | cytosol | 1.1.1.94 | T370_RS0113500 | -
glycerol-3-phosphate dehydrogenase (ubiquinone-8) | Glycerol 3-phosphate + Ubiquinone-8 -> Dihydroxyacetone phosphate + Ubiquinol-8 | cytosol | 1.1.99.5 | T370_RS0119390 and unknown gene | -
glycerol-3-phosphate dehydrogenase (menaquinone-8) | Glycerol 3-phosphate + Menaquinone 8 -> Dihydroxyacetone phosphate + Menaquinol 8 | cytosol | 1.1.99.5 | T370_RS0119390 and unknown gene | -
glycerol-3-phosphate dehydrogenase (demethylmenaquinone-8) | 2-Demethylmenaquinone 8 + Glycerol 3-phosphate -> 2-Demethylmenaquinol 8 + Dihydroxyacetone phosphate | cytosol | 1.1.99.5 | unknown gene and T370_RS0119390 | -
glycerol 3 phosphate dehydrogenase FAD irreversible | Flavin adenine dinucleotide oxidized + Glycerol 3-phosphate -> Dihydroxyacetone phosphate + Flavin adenine dinucleotide reduced | cytosol | - | T370_RS0119390 | -
Phosphatidylserine syntase (n-C14:0) | CDP-1,2-ditetradecanoylglycerol + L-serine -> CMP + proton + phosphatidylserine (ditetradecanoyl, n-C14:0) | cytosol | 2.7.8.8 | T370_RS0120570 | -
Phosphatidylserine decarboxylase (n-C14:0) | proton + phosphatidylserine (ditetradecanoyl, n-C14:0) -> Carbon dioxide + phosphatidylethanolamine (ditetradecanoyl, n-C14:0) | cytosol | 4.1.1.65 | T370_RS0120565 | -
diacylglycerol kinase (n-C12:0) | 1,2-Diacyl-sn-glycerol (didodecanoyl, n-C12:0) + ATP -> ADP + proton + 1,2-didodecanoyl-sn-glycerol 3-phosphate | cytosol | 2.7.1.107 | T370_RS0119535 | -
diacylglycerol kinase (n-C14:0) | 1,2-Diacyl-sn-glycerol (ditetradecanoyl, n-C14:0) + ATP -> ADP + proton + 1,2-ditetradecanoyl-sn-glycerol 3-phosphate | cytosol | 2.7.1.107 | T370_RS0119535 | -
diacylglycerol kinase (n-C14:1) | 1,2-Diacyl-sn-glycerol (ditetradec-7-enoyl, n-C14:1) + ATP -> ADP + proton + 1,2-ditetradec-7-enoyl-sn-glycerol 3-phosphate | cytosol | 2.7.1.107 | T370_RS0119535 | -
diacylglycerol kinase (n-C16:0) | 1,2-Diacyl-sn-glycerol (dihexadecanoyl, n-C16:0) + ATP -> ADP + proton + 1,2-dihexadecanoyl-sn-glycerol 3-phosphate | cytosol | 2.7.1.107 | T370_RS0119535 | -
diacylglycerol kinase (n-C16:1) | 1,2-Diacyl-sn-glycerol (dihexadec-9-enoyl, n-C16:1) + ATP -> ADP + proton + 1,2-dihexadec-9-enoyl-sn-glycerol 3-phosphate | cytosol | 2.7.1.107 | T370_RS0119535 | -
diacylglycerol kinase (n-C18:0) | 1,2-Diacyl-sn-glycerol (dioctadecanoyl, n-C18:0) + ATP -> ADP + proton + 1,2-dioctadecanoyl-sn-glycerol 3-phosphate | cytosol | 2.7.1.107 | T370_RS0119535 | -
diacylglycerol kinase (n-C18:1) | 1,2-Diacyl-sn-glycerol (dioctadec-11-enoyl, n-C18:1) + ATP -> ADP + proton + 1,2-dioctadec-11-enoyl-sn-glycerol 3-phosphate | cytosol | 2.7.1.107 | T370_RS0119535 | -
Glycerophosphodiester Phosphodiesterase (Glycerophosphocholine) | sn-Glycero-3-phosphocholine + Water -> Choline + Glycerol 3-phosphate + proton | cytosol | 3.1.4.2, 3.1.4.46 | T370_RS0114015 | -
Glycerophosphodiester phosphodiesterase (Glycerophosphoethanolamine) | sn-Glycero-3-phosphoethanolamine + Water -> Ethanolamine + Glycerol 3-phosphate + proton | cytosol | 3.1.4.46 | T370_RS0114015 | -
Glycerophosphodiester phosphodiesterase (Glycerophosphoglycerol) | Glycerophosphoglycerol + Water -> Glycerol 3-phosphate + Glycerol + proton | cytosol | 3.1.4.46 | T370_RS0114015 | -
anteisoheptadecanoyl-Diacylglycerol kinase | 1,2-Dianteisoheptadecanoyl-sn-glycerol + ATP -> ADP + proton + 1,2-dianteisoheptadecanoyl-sn-glycerol 3-phosphate (14-methyl-hexadecanoyl, anteiso-C17) | cytosol | 2.7.1.107 | T370_RS0119535 | -
anteisopentadecanoyl-Diacylglycerol kinase | 1,2-Dianteisopentadecanoyl-sn-glycerol + ATP -> ADP + proton + 1,2-dianteisopentadecanoyl-sn-glycerol 3-phosphate (12-methyl-tetradecanoyl, anteiso-C15) | cytosol | 2.7.1.107 | T370_RS0119535 | -
isoheptadecanoyl-Diacylglycerol kinase | 1,2-Diisoheptadecanoyl-sn-glycerol + ATP -> ADP + proton + 1,2-diisoheptadecanoyl-sn-glycerol 3-phosphate (15-methyl-hexadecanoyl, iso-C17) | cytosol | 2.7.1.107 | T370_RS0119535 | -
isohexadecanoyl-Diacylglycerol kinase | 1,2-Diisohexadecanoyl-sn-glycerol + ATP -> ADP + proton + 1,2-diisohexadecanoyl-sn-glycerol 3-phosphate (14-methyl-pentadecanoyl, iso-C16) | cytosol | 2.7.1.107 | T370_RS0119535 | -
isopentadecanoyl-Diacylglycerol kinase | 1,2-Diisopentadecanoyl-sn-glycerol + ATP -> ADP + proton + 1,2-diisopentadecanoyl-sn-glycerol 3-phosphate (13-methyl-tetradecanoyl, iso-C15) | cytosol | 2.7.1.107 | T370_RS0119535 | -
isotetradecanoyl-Diacylglycerol kinase | 1,2-Diisotetradecanoyl-sn-glycerol + ATP -> ADP + proton + 1,2-diisotetradecanoyl-sn-glycerol 3-phosphate (12-methyl-tridecanoyl, iso-C14) | cytosol | 2.7.1.107 | T370_RS0119535 | -

Subsystem: Glycerophospholipid metabolism